# Mismatch repair - Legionella pneumophila subsp. pneumophila Philadelphia 1 (serogroup 1)
KEGG pathway lpn03430
Organism: Legionella pneumophila subsp. pneumophila Philadelphia 1 (serogroup 1) (Prokaryotes > Bacteria > other Gammaproteobacteria > Legionella)
Derived from the reference map by orthology, which does not show that the pathway is active here.
Class: Genetic Information Processing > Replication and repair

## Genes
  mutS (lpg1805): DNA mismatch repair protein MutS [K03555]
  mutL (lpg2697): DNA mismatch repair protein MutL [K03572]
  mutH (lpg1480): DNA mismatch repair protein MutH [K03573]
  uvrD (lpg1842): DNA dependent ATPase I and helicase II [K03657; EC 5.6.2.4]
  xseA (lpg0826): exonuclease VII, large subunit [K03601; EC 3.1.11.6]
  xseB (lpg2329): exodeoxyribonuclease VII small subunit [K03602; EC 3.1.11.6]
  recJ (lpg1461): single stranded DNA specific exonuclease RecJ [K07462; EC 3.1.-.-]
  lpg0977: single strand DNA binding protein [K03111]
  ssb (lpg0356): single strand binding protein [K03111]
  dnaE (lpg0962): DNA polymerase III, alpha subunit [K02337; EC 2.7.7.7]
  lpg0002: DNA polymerase III beta chain [K02338; EC 2.7.7.7]
  dnaZX (lpg2754): DNA polymerase III subunits gamma and tau [K02343; EC 2.7.7.7]
  holA (lpg1346): DNA polymerase III, delta subunit [K02340; EC 2.7.7.7]
  holB (lpg1400): DNA polymerase III, delta prime subunit [K02341; EC 2.7.7.7]
  dnaQ (lpg1384): DNA polymerase III, epsilon subunit [K02342; EC 2.7.7.7]
  holC (lpg2632): DNA polymerase III, chi subunit [K02339; EC 2.7.7.7]
  lig (lpg0958): DNA ligase [K01972; EC 6.5.1.2]
  dam (lpg2075): DNA adenine methylase [K06223; EC 2.1.1.72]
  dam (lpg0654): DNA adenine methylase [K06223; EC 2.1.1.72]
